One subsystem of blankName (saracardoso/Metabolic_Models), a genome-scale metabolic model of Homo sapiens: 572 reactions and 55 genes (part 2 of 4).

reaction | equation | compartment | EC | gene rule | PMID
3HSMVitr | 3'-hydroxy-simvastatin-lactone form [endoplasmic reticulum] -> 3'-hydroxy-simvastatin-lactone form [cytosol] | several | - | - | - Closed in the default model.
conversion of 3-hydroxy simvastatin lactone to acid form | H2O + 3'-hydroxy-simvastatin-lactone form -> H+ + 3'-hydroxy-simvastatin-acid form | cytosol | 3.1.1.2 | PON3 | 1976071, 9321523 Closed in the default model.
efflux of 3-hydroxy-simvastatin-acid form into bile | ATP [cytosol] + H2O [cytosol] + 3'-hydroxy-simvastatin-acid form [cytosol] -> ADP [cytosol] + H+ [cytosol] + Pi [cytosol] + 3'-hydroxy-simvastatin-acid form [extracellular] | several | - | - | - Closed in the default model.
6HSMVitr | 6'-beta-hydroxy simvastatin lactone [endoplasmic reticulum] -> 6'-beta-hydroxy simvastatin lactone [cytosol] | several | - | - | - Closed in the default model.
conversion of 6-beta-hydroxy simvastatin lactone to acid form | H2O + 6'-beta-hydroxy simvastatin lactone -> H+ + 6'-beta-hydroxy simvastatin acid | cytosol | 3.1.1.2 | PON3 | 1976071, 9321523 Closed in the default model.
efflux of 6-beta-hydroxy simvastatin acid into bile | ATP [cytosol] + H2O [cytosol] + 6'-beta-hydroxy simvastatin acid [cytosol] -> ADP [cytosol] + H+ [cytosol] + Pi [cytosol] + 6'-beta-hydroxy simvastatin acid [extracellular] | several | - | - | - Closed in the default model.
oxidation of simvastatin to 6-exomethylene lactone form | H+ + NADPH + O2 + simvastatin lactone form -> 2 H2O + NADP+ + 6'-exomethylene-simvastatin-lactone form | endoplasmic reticulum | 1.14.13.-, 1.14.14.1 | CYP2D6 or CYP3A5 or CYP2C8 or CYP3A4 | 9321523, 9804052, 1976071, 1971563, 15998357, 9217719, 16388406 Closed in the default model.
oxidation of 6-exomethylene simvastatin to 6-beta-hydroxy carboxy simvastatin lactone form | NADPH + 2 O2 + 6'-exomethylene-simvastatin-lactone form -> H2O2 + NADP+ + 6'-beta-carboxy-simvastatin-lactone form | endoplasmic reticulum | 1.14.13.-, 1.14.14.1 | CYP2D6 or CYP3A5 or CYP2C8 or CYP3A4 | 9321523, 9804052, 1976071, 1971563, 15998357, 9217719, 16388406 Closed in the default model.
oxidation of 6-exomethylene simvastatin to 6-beta-hydroxy methyl simvastatin | H+ + H2O + NADPH + O2 + 6'-exomethylene-simvastatin-lactone form -> H2O2 + NADP+ + 6'-beta-hydroxy-methyl-simvastatin-lactone form | endoplasmic reticulum | 1.14.13.-, 1.14.14.1 | CYP2D6 or CYP3A5 or CYP2C8 or CYP3A4 | 9321523, 9804052, 1976071, 1971563, 15998357, 9217719, 16388406 Closed in the default model.
SMVACIDitr | simvastatin dihydroxy acid form [cytosol] -> simvastatin dihydroxy acid form [endoplasmic reticulum] | several | - | - | - Closed in the default model.
glucuronidation of the open acid form of simvastatin | UDP-glucuronate + simvastatin dihydroxy acid form -> UDP + simvastatin-acyl-glucuronide | endoplasmic reticulum | 2.4.1.17 | UGT1A1 or UGT1A3 | 11950779 Closed in the default model.
beta-glucuronidation of simvastatin-acyl-glucuronide to simvastatin dihydroxy acid form | H2O + simvastatin-acyl-glucuronide -> glucuronate + H+ + simvastatin dihydroxy acid form | endoplasmic reticulum | 3.2.1.31 | GUSB | 11950779 Closed in the default model.
spontaneous conversion of glucuronide to lactone form of simvastatin | simvastatin-acyl-glucuronide -> glucuronate + simvastatin lactone form | endoplasmic reticulum | - | - | 11950779 Closed in the default model.
isomerization of pravastatin to 3-alpha-iso-pravastatin in hepatocytes | pravastatin -> 3-alpha-iso-pravastatin | cytosol | - | - | 9929499, 1680649, 11192473, 9804052 Closed in the default model.
efflux of 3-alpha-iso-pravastatin into bile | ATP [cytosol] + H2O [cytosol] + 3-alpha-iso-pravastatin [cytosol] -> ADP [cytosol] + H+ [cytosol] + Pi [cytosol] + 3-alpha-iso-pravastatin [extracellular] | several | - | ABCC2 or ABCB11 or ABCG2 | 16714062, 17177112 Closed in the default model.
uptake of 3-alpha-iso-pravastatin by hepatocytes | HCO3- [cytosol] + 3-alpha-iso-pravastatin [extracellular] -> HCO3- [extracellular] + 3-alpha-iso-pravastatin [cytosol] | several | - | SLCO1B1 or SLCO2B1 | 17177112 Closed in the default model.
3-alpha-iso-pravastatin exit into portal blood | 3-alpha-iso-pravastatin [cytosol] -> 3-alpha-iso-pravastatin [extracellular] | several | - | - | 11192473 Closed in the default model.
isomerization of pravastatin to 6-epi-pravastatin in hepatocytes | pravastatin -> 6-epipravastatin | cytosol | - | - | 9929499, 1680649, 11192473, 9804052 Closed in the default model.
efflux of 6-epipravastatin into bile | ATP [cytosol] + H2O [cytosol] + 6-epipravastatin [cytosol] -> ADP [cytosol] + H+ [cytosol] + Pi [cytosol] + 6-epipravastatin [extracellular] | several | - | ABCC2 or ABCB11 or ABCG2 | 16714062, 17177112 Closed in the default model.
uptake of 6-epi-pravastatin by hepatocytes | HCO3- [cytosol] + 6-epipravastatin [extracellular] -> HCO3- [extracellular] + 6-epipravastatin [cytosol] | several | - | SLCO1B1 or SLCO2B1 | 17177112 Closed in the default model.
6-epi-pravastatin exit into portal blood | 6-epipravastatin [cytosol] -> 6-epipravastatin [extracellular] | several | - | - | 11192473 Closed in the default model.
pravastatin efflux into lumen for excretion into feces | ATP [cytosol] + H2O [cytosol] + pravastatin [cytosol] -> ADP [cytosol] + H+ [cytosol] + Pi [cytosol] + pravastatin [extracellular] | several | - | ABCC2 or ABCG2 | 17177112 Closed in the default model.
uptake of pravastatin by enterocytes via proton coupled mechanism | H+ [extracellular] + pravastatin [extracellular] -> H+ [cytosol] + pravastatin [cytosol] | several | - | - | 11192473, 1680649, 11192473 Closed in the default model.
pravastatin exit into portal blood | pravastatin [cytosol] -> pravastatin [extracellular] | several | - | - | 11192473 Closed in the default model.
PVSitr | pravastatin [cytosol] <-> pravastatin [endoplasmic reticulum] | several | - | - | -
conversion of pravastatin to 3-alpha-5-beta-dihydroxy pravastatin in entercoytes | H+ + 2 NADPH + 2 O2 + pravastatin -> 2 H2O + 2 NADP+ + 3'-alpha,5'beta-dihydroxy-pravastatin / 3'-alpha5'beta6'beta-trihydroxy pravastatin | endoplasmic reticulum | 1.14.13.- | CYP3A4 | 9929499, 1680649, 9804052, 11192473 Closed in the default model.
35DHPVSitr | 3'-alpha,5'beta-dihydroxy-pravastatin / 3'-alpha5'beta6'beta-trihydroxy pravastatin [endoplasmic reticulum] -> 3'-alpha,5'beta-dihydroxy-pravastatin / 3'-alpha5'beta6'beta-trihydroxy pravastatin [cytosol] | several | - | - | - Closed in the default model.
3-alpha-5-beta-dihydroxy pravastatin exit into portal blood | 3'-alpha,5'beta-dihydroxy-pravastatin / 3'-alpha5'beta6'beta-trihydroxy pravastatin [cytosol] -> 3'-alpha,5'beta-dihydroxy-pravastatin / 3'-alpha5'beta6'beta-trihydroxy pravastatin [extracellular] | several | - | - | 11192473 Closed in the default model.
uptake of 3-alpha-5-beta-dihydroxy pravastatin by hepatocytes | HCO3- [cytosol] + 3'-alpha,5'beta-dihydroxy-pravastatin / 3'-alpha5'beta6'beta-trihydroxy pravastatin [extracellular] -> HCO3- [extracellular] + 3'-alpha,5'beta-dihydroxy-pravastatin / 3'-alpha5'beta6'beta-trihydroxy pravastatin [cytosol] | several | - | SLCO1B1 or SLCO2B1 | 17177112 Closed in the default model.
oxidation of pravastatin to 3-hydroxy pravastatin in hepatocytes | H+ + NADPH + O2 + pravastatin -> H2O + NADP+ + 3'-S-hydroxy-pravastatin | endoplasmic reticulum | 1.14.13.-, 1.14.13.30 | CYP3A4 or CYP4F2 or CYP4F3 | 9929499, 1680649, 9804052, 11192473 Closed in the default model.
3HPVSitr | 3'-S-hydroxy-pravastatin [endoplasmic reticulum] -> 3'-S-hydroxy-pravastatin [cytosol] | several | - | - | - Closed in the default model.
efflux of 3-S-hydroxy-pravastatin into bile | ATP [cytosol] + H2O [cytosol] + 3'-S-hydroxy-pravastatin [cytosol] -> ADP [cytosol] + H+ [cytosol] + Pi [cytosol] + 3'-S-hydroxy-pravastatin [extracellular] | several | - | ABCC2 or ABCB11 or ABCG2 | 16714062, 17177112 Closed in the default model.
3-hydroxy pravastatin exit into portal blood | 3'-S-hydroxy-pravastatin [cytosol] -> 3'-S-hydroxy-pravastatin [extracellular] | several | - | - | 11192473 Closed in the default model.
3HPVSCOAhc | ATP + CoA + 3'-S-hydroxy-pravastatin -> AMP + PPi + 3'-S-hydroxy-pravastatin-CoA | cytosol | - | - | -
3HPVSCOAitm | 3'-S-hydroxy-pravastatin-CoA [mitochondria] <-> 3'-S-hydroxy-pravastatin-CoA [cytosol] | several | - | - | -
3HPVSCOAitx | 3'-S-hydroxy-pravastatin-CoA [cytosol] -> 3'-S-hydroxy-pravastatin-CoA [peroxisome] | several | - | - | - Closed in the default model.
beta oxidation of 3-S-hydroxy-pravastatin-CoA to tetranor-CoA in hepatocytes, peroxisomes | 2 CoA + 2 H2O + 2 NAD+ + O2 + 3'-S-hydroxy-pravastatin-CoA -> 2 acetyl-CoA + 2 H+ + 2 H2O2 + 2 NADH + 3'-S-hydroxy-pravastatin-tetranor-CoA | peroxisome | 1.3.3.6, 4.2.1.17, 1.1.1.35, 2.3.1.16 | ACAA1 or EHHADH or HSD17B4 or ACOX1 | 1680649 Closed in the default model.
3HPVSTETCOAitx | 3'-S-hydroxy-pravastatin-tetranor-CoA [peroxisome] -> 3'-S-hydroxy-pravastatin-tetranor-CoA [cytosol] | several | - | - | - Closed in the default model.
oxidation of pravastatin to desacyl pravastatin in hepatocytes | 6 H+ + NADPH + 5 SAH + pravastatin -> 2 H2O + NADP+ + 5 SAM + desacyl dehydro-pravastatin | endoplasmic reticulum | 1.14.13.- | CYP3A4 | 9929499, 1680649, 9804052, 11192474
DSPVSitr | desacyl dehydro-pravastatin [endoplasmic reticulum] <-> desacyl dehydro-pravastatin [cytosol] | several | - | - | -
efflux of desacyl dehydro-pravastatin into bile | ATP [cytosol] + H2O [cytosol] + desacyl dehydro-pravastatin [cytosol] -> ADP [cytosol] + H+ [cytosol] + Pi [cytosol] + desacyl dehydro-pravastatin [extracellular] | several | - | ABCC2 or ABCB11 or ABCG2 | 16714062, 17177112 Closed in the default model.
exit of desacyl dehydro-pravastatin into hepatic vein | desacyl dehydro-pravastatin [cytosol] <-> desacyl dehydro-pravastatin [extracellular] | several | - | - | 1680649, 11192473, 9804052, 16714062, 18563955
glucuronidation of pravastatin in hepatocytes | UDP-glucuronate + pravastatin -> H+ + UDP + pravastatin glucuronide | endoplasmic reticulum | - | - | 1680649, 11950779 Closed in the default model.
PVSGLUCitr | pravastatin glucuronide [endoplasmic reticulum] -> pravastatin glucuronide [cytosol] | several | - | - | - Closed in the default model.
efflux of pravastatin glucuronide into bile | ATP [cytosol] + H2O [cytosol] + pravastatin glucuronide [cytosol] -> ADP [cytosol] + H+ [cytosol] + Pi [cytosol] + pravastatin glucuronide [extracellular] | several | - | ABCC2 or ABCB11 or ABCG2 | 16714062, 17177112 Closed in the default model.
exit of pravastatin glucuronide into hepatic vein | pravastatin glucuronide [cytosol] -> pravastatin glucuronide [extracellular] | several | - | - | 1680649, 11192473, 9804052, 16714062, 18563955 Closed in the default model.
formation of triol metabolite of pravastatin in hepatocytes | 2 H+ + 2 NADPH + 2 O2 + pravastatin -> H2O2 + 2 NADP+ + triol metabolite of pravastatin | endoplasmic reticulum | 1.14.13.- | CYP3A4 | 9929499, 1680649, 9804052, 11192474 Closed in the default model.
oxidation of triol metabolite to 3-keto-5,6,-dihydroxy-pravastatin in hepatocytes | H+ + NADPH + O2 + triol metabolite of pravastatin -> 2 H2O + NADP+ + 3-keto-5,6,-dihydroxy-pravastatin | endoplasmic reticulum | 1.14.13.- | CYP3A4 | 9929499, 1680649, 9804052, 11192474 Closed in the default model.
56DHPVSitr | 3-keto-5,6,-dihydroxy-pravastatin [endoplasmic reticulum] -> 3-keto-5,6,-dihydroxy-pravastatin [cytosol] | several | - | - | - Closed in the default model.
efflux of 3-keto-5,6,-dihydroxy-pravastatin into bile | ATP [cytosol] + H2O [cytosol] + 3-keto-5,6,-dihydroxy-pravastatin [cytosol] -> ADP [cytosol] + H+ [cytosol] + Pi [cytosol] + 3-keto-5,6,-dihydroxy-pravastatin [extracellular] | several | - | ABCC2 or ABCB11 or ABCG2 | 16714062, 17177112 Closed in the default model.
exit of 3-keto-5,6,-dihydroxy-pravastatin into hepatic vein | 3-keto-5,6,-dihydroxy-pravastatin [cytosol] -> 3-keto-5,6,-dihydroxy-pravastatin [extracellular] | several | - | - | 1680649, 11192473, 9804052, 16714062, 18563955 Closed in the default model.
TRIPVSitr | triol metabolite of pravastatin [endoplasmic reticulum] -> triol metabolite of pravastatin [cytosol] | several | - | - | - Closed in the default model.
efflux of triol metabolite of pravastatin into bile | ATP [cytosol] + H2O [cytosol] + triol metabolite of pravastatin [cytosol] -> ADP [cytosol] + H+ [cytosol] + Pi [cytosol] + triol metabolite of pravastatin [extracellular] | several | - | ABCC2 or ABCB11 or ABCG2 | 16714062, 17177112 Closed in the default model.
exit of triol metabolite of pravastatin into hepatic vein | triol metabolite of pravastatin [cytosol] -> triol metabolite of pravastatin [extracellular] | several | - | - | 1680649, 11192473, 9804052, 16714062, 18563955 Closed in the default model.
conversion of lactone to acid form of atorvastatin in hepatocytes | H2O + atorvastatin-lactone -> H+ + atorvastatin-acid | cytosol | 3.1.1.2 | PON3 | 11038166, 14531725, 11950779 Closed in the default model.
uptake of atorvastatin by enterocytes by MCT1 | H+ [extracellular] + atorvastatin-acid [extracellular] <-> H+ [cytosol] + atorvastatin-acid [cytosol] | several | - | SLC16A1 | 10751037, 14695265, 9639576
efflux of atorvastatin acid by P-gp from the enterocytes into lumen | ATP [cytosol] + H2O [cytosol] + atorvastatin-acid [cytosol] -> ADP [cytosol] + H+ [cytosol] + Pi [cytosol] + atorvastatin-acid [extracellular] | several | 3.6.3.44 | ABCB1 | 10751037, 15616150
uptake of atorvastatin by enterocytes | HCO3- [cytosol] + atorvastatin-acid [extracellular] -> HCO3- [extracellular] + atorvastatin-acid [cytosol] | several | - | SLCO2B1 | - Closed in the default model.
lactonization of atorvastatin in hepatocytes | ATP + atorvastatin-acid -> AMP + PPi + atorvastatin-lactone | cytosol | - | - | 11038166, 14531725, 11950779 Closed in the default model.
efflux of atorvastatin lactone by P-gp from the enterocytes into lumen | ATP [cytosol] + H2O [cytosol] + atorvastatin-lactone [cytosol] -> ADP [cytosol] + H+ [cytosol] + Pi [cytosol] + atorvastatin-lactone [extracellular] | several | 3.6.3.44 | ABCB1 | 15616150
passive diffusion of atorvastatin lactone into hepatocytes | atorvastatin-lactone [extracellular] -> atorvastatin-lactone [cytosol] | several | - | - | 21710988, 14531725 Closed in the default model.
ATVLACitr | atorvastatin-lactone [cytosol] -> atorvastatin-lactone [endoplasmic reticulum] | several | - | - | - Closed in the default model.
oxidation of atorvastatin lactone to 2-hydroxy-atorvastatin-lactone in hepatocytes | H+ + NADPH + O2 + atorvastatin-lactone -> H2O + NADP+ + 2-hydroxy-atorvastatin-lactone / ortho-hydroxy-atorvastatin lactone | endoplasmic reticulum | 1.14.13.-, 1.14.14.1 | CYP3A5 or CYP3A4 | 14531725, 9804052, 12036392, 15998357, 16388406, 18720283 Closed in the default model.
glucuronidation of 2-hydroxy-atorvastatin-lactone in hepatocytes | UDP-glucuronate + 2-hydroxy-atorvastatin-lactone / ortho-hydroxy-atorvastatin lactone -> H+ + UDP + 2-hydroxy-atorvastatin-lactone-glucuronide | endoplasmic reticulum | 2.4.1.17 | UGT1A3 or UGT1A4 | 17470524, 16258024 Closed in the default model.
2HATVLACGLUCitr | 2-hydroxy-atorvastatin-lactone-glucuronide [endoplasmic reticulum] -> 2-hydroxy-atorvastatin-lactone-glucuronide [cytosol] | several | - | - | - Closed in the default model.
efflux of 2-hydroxy-atorvastatin-lactone-glucuronide into bile | ATP [cytosol] + H2O [cytosol] + 2-hydroxy-atorvastatin-lactone-glucuronide [cytosol] -> ADP [cytosol] + H+ [cytosol] + Pi [cytosol] + 2-hydroxy-atorvastatin-lactone-glucuronide [extracellular] | several | - | ABCC2 or ABCB1 | 17470524, 16258024 Closed in the default model.
oxidation of atorvastatin lactone to 4-hydroxy-atorvastatin-lactone in hepatocytes | H+ + NADPH + O2 + atorvastatin-lactone -> H2O + NADP+ + 4-hydroxy-atorvastatin-lactone / para-hydroxy-atorvastatin lactone | endoplasmic reticulum | 1.14.13.-, 1.14.14.1 | CYP3A5 or CYP3A4 | 14531725, 9804052, 12036392, 15998357, 16388406, 18720283 Closed in the default model.
4HATVLACitr | 4-hydroxy-atorvastatin-lactone / para-hydroxy-atorvastatin lactone [endoplasmic reticulum] -> 4-hydroxy-atorvastatin-lactone / para-hydroxy-atorvastatin lactone [cytosol] | several | - | - | - Closed in the default model.
conversion of 4-hydroxy-atorvastatin-lactone to its acid form in hepatocytes | H2O + 4-hydroxy-atorvastatin-lactone / para-hydroxy-atorvastatin lactone -> H+ + 4-hydroxy-atorvastatin-acid / para-hydroxy-atorvastatin acid | cytosol | 3.1.1.2 | PON3 | 11038166, 14531725, 11950779 Closed in the default model.
efflux of 4-hydroxy-atorvastatin-acid into bile | ATP [cytosol] + H2O [cytosol] + 4-hydroxy-atorvastatin-acid / para-hydroxy-atorvastatin acid [cytosol] -> ADP [cytosol] + H+ [cytosol] + Pi [cytosol] + 4-hydroxy-atorvastatin-acid / para-hydroxy-atorvastatin acid [extracellular] | several | - | ABCC2 or ABCB1 | 17470524, 16258024 Closed in the default model.
uptake of 4-hydroxy-atorvastatin-acid into hepatocytes | HCO3- [cytosol] + 4-hydroxy-atorvastatin-acid / para-hydroxy-atorvastatin acid [extracellular] -> HCO3- [extracellular] + 4-hydroxy-atorvastatin-acid / para-hydroxy-atorvastatin acid [cytosol] | several | - | SLCO1B1 or SLCO2B1 | - Closed in the default model.
efflux of 4-hydroxy-atorvastatin-acid into portal blood | 4-hydroxy-atorvastatin-acid / para-hydroxy-atorvastatin acid [cytosol] -> 4-hydroxy-atorvastatin-acid / para-hydroxy-atorvastatin acid [extracellular] | several | - | - | 14531725, 9804052, 12036392, 18720283 Closed in the default model.
conversion of 4-hydroxy-atorvastatin-lactone to its acid form in hepatocytes | ATP + 4-hydroxy-atorvastatin-acid / para-hydroxy-atorvastatin acid -> AMP + PPi + 4-hydroxy-atorvastatin-lactone / para-hydroxy-atorvastatin lactone | cytosol | - | - | 11038166, 14531725, 11950779 Closed in the default model.
efflux of 4-hydroxy-atorvastatin-lactone into bile | ATP [cytosol] + H2O [cytosol] + 4-hydroxy-atorvastatin-lactone / para-hydroxy-atorvastatin lactone [cytosol] -> ADP [cytosol] + H+ [cytosol] + Pi [cytosol] + 4-hydroxy-atorvastatin-lactone / para-hydroxy-atorvastatin lactone [extracellular] | several | - | ABCC2 or ABCB1 | 17470524, 16258024 Closed in the default model.
uptake of 4-hydroxy-atorvastatin-lactone into hepatocytes | HCO3- [cytosol] + 4-hydroxy-atorvastatin-lactone / para-hydroxy-atorvastatin lactone [extracellular] -> HCO3- [extracellular] + 4-hydroxy-atorvastatin-lactone / para-hydroxy-atorvastatin lactone [cytosol] | several | - | SLCO1B1 or SLCO2B1 | - Closed in the default model.
efflux of 4-hydroxy-atorvastatin-lactone into portal blood | 4-hydroxy-atorvastatin-lactone / para-hydroxy-atorvastatin lactone [cytosol] -> 4-hydroxy-atorvastatin-lactone / para-hydroxy-atorvastatin lactone [extracellular] | several | - | - | 14531725, 9804052, 12036392, 18720283 Closed in the default model.
glucuronidation of atorvastatin lactone to atorvastain lactone ether glucuronide (G3) in hepatocytes | UDP-glucuronate + atorvastatin-lactone -> H+ + UDP + atorvastatin-lactone-ether-glucuronide / G3 | endoplasmic reticulum | 2.4.1.17 | UGT2B7 or UGT1A1 or UGT1A8 or UGT1A3 or UGT1A4 | 17470524 Closed in the default model.
spontaneous conversion of atorvastain lactone ether glucuronide (G3) to atorvastatin-lactone in hepatocytes | H2O + atorvastatin-lactone-ether-glucuronide / G3 -> glucuronate + atorvastatin-lactone | endoplasmic reticulum | - | - | 17470524 Closed in the default model.
ATVACIDitr | atorvastatin-acid [cytosol] -> atorvastatin-acid [endoplasmic reticulum] | several | - | - | - Closed in the default model.
oxidation of atorvastatin acid to 2-hydroxy-atorvastatin-acid in hepatocytes | H+ + NADPH + O2 + atorvastatin-acid -> H2O + NADP+ + 2-hydroxy-atorvastatin-acid / ortho-hydroxy-atorvastatin acid | endoplasmic reticulum | 1.14.13.-, 1.14.14.1 | CYP3A5 or CYP2C8 or CYP3A4 | 14531725, 9804052, 12036392, 15998357, 16388406, 18720283 Closed in the default model.
glucuronidation of 2-hydroxy-atorvastatin-acid in hepatocytes | UDP-glucuronate + 2-hydroxy-atorvastatin-acid / ortho-hydroxy-atorvastatin acid -> UDP + 2-hydroxy-atorvastatin-acyl-glucuronide | endoplasmic reticulum | 2.4.1.17 | UGT1A3 or UGT1A4 | 17470524, 16258024 Closed in the default model.
2HATVACIDGLUCitr | 2-hydroxy-atorvastatin-acyl-glucuronide [endoplasmic reticulum] -> 2-hydroxy-atorvastatin-acyl-glucuronide [cytosol] | several | - | - | - Closed in the default model.
efflux of 2-hydroxy-atorvastatin-acyl-glucuronide into bile | ATP [cytosol] + H2O [cytosol] + 2-hydroxy-atorvastatin-acyl-glucuronide [cytosol] -> ADP [cytosol] + H+ [cytosol] + Pi [cytosol] + 2-hydroxy-atorvastatin-acyl-glucuronide [extracellular] | several | - | ABCC2 or ABCB1 | 17470524, 16258024 Closed in the default model.
2HATVACIDitr | 2-hydroxy-atorvastatin-acid / ortho-hydroxy-atorvastatin acid [endoplasmic reticulum] -> 2-hydroxy-atorvastatin-acid / ortho-hydroxy-atorvastatin acid [cytosol] | several | - | - | - Closed in the default model.
conversion of 2-hydroxy-atorvastatin-acid to its lactone form in hepatocytes | ATP + 2-hydroxy-atorvastatin-acid / ortho-hydroxy-atorvastatin acid -> AMP + PPi + 2-hydroxy-atorvastatin-lactone / ortho-hydroxy-atorvastatin lactone | cytosol | - | - | 11038166, 14531725, 11950779 Closed in the default model.
conversion of 2-hydroxy-atorvastatin-lactone to its acid form in hepatocytes | H2O + 2-hydroxy-atorvastatin-lactone / ortho-hydroxy-atorvastatin lactone -> H+ + 2-hydroxy-atorvastatin-acid / ortho-hydroxy-atorvastatin acid | cytosol | 3.1.1.2 | PON3 | 11038166, 14531725, 11950779 Closed in the default model.
efflux of 2-hydroxy-atorvastatin-acid into bile | ATP [cytosol] + H2O [cytosol] + 2-hydroxy-atorvastatin-acid / ortho-hydroxy-atorvastatin acid [cytosol] -> ADP [cytosol] + H+ [cytosol] + Pi [cytosol] + 2-hydroxy-atorvastatin-acid / ortho-hydroxy-atorvastatin acid [extracellular] | several | - | ABCC2 or ABCB1 | 17470524, 16258024 Closed in the default model.
uptake of 2-hydroxy-atorvastatin-acid into hepatocytes | HCO3- [cytosol] + 2-hydroxy-atorvastatin-acid / ortho-hydroxy-atorvastatin acid [extracellular] -> HCO3- [extracellular] + 2-hydroxy-atorvastatin-acid / ortho-hydroxy-atorvastatin acid [cytosol] | several | - | SLCO1B1 or SLCO2B1 | - Closed in the default model.
efflux of 2-hydroxy-atorvastatin-acid into portal blood | 2-hydroxy-atorvastatin-acid / ortho-hydroxy-atorvastatin acid [cytosol] -> 2-hydroxy-atorvastatin-acid / ortho-hydroxy-atorvastatin acid [extracellular] | several | - | - | 14531725, 9804052, 12036392, 18720283 Closed in the default model.
efflux of 2-hydroxy-atorvastatin-lactone into bile | ATP [cytosol] + H2O [cytosol] + 2-hydroxy-atorvastatin-lactone / ortho-hydroxy-atorvastatin lactone [cytosol] -> ADP [cytosol] + H+ [cytosol] + Pi [cytosol] + 2-hydroxy-atorvastatin-lactone / ortho-hydroxy-atorvastatin lactone [extracellular] | several | - | ABCC2 or ABCB1 | 17470524, 16258024 Closed in the default model.
uptake of 2-hydroxy-atorvastatin-lactone into hepatocytes | HCO3- [cytosol] + 2-hydroxy-atorvastatin-lactone / ortho-hydroxy-atorvastatin lactone [extracellular] -> HCO3- [extracellular] + 2-hydroxy-atorvastatin-lactone / ortho-hydroxy-atorvastatin lactone [cytosol] | several | - | SLCO1B1 or SLCO2B1 | - Closed in the default model.
efflux of 2-hydroxy-atorvastatin-lactone into portal blood | 2-hydroxy-atorvastatin-lactone / ortho-hydroxy-atorvastatin lactone [cytosol] -> 2-hydroxy-atorvastatin-lactone / ortho-hydroxy-atorvastatin lactone [extracellular] | several | - | - | 14531725, 9804052, 12036392, 18720283 Closed in the default model.
oxidation of atorvastatin acid to 4-hydroxy-atorvastatin-acid in hepatocytes | H+ + NADPH + O2 + atorvastatin-acid -> H2O + NADP+ + 4-hydroxy-atorvastatin-acid / para-hydroxy-atorvastatin acid | endoplasmic reticulum | 1.14.13.-, 1.14.14.1 | CYP3A5 or CYP2C8 or CYP3A4 | 14531725, 9804052, 12036392, 15998357, 16388406, 18720283 Closed in the default model.
4HATVACIDitr | 4-hydroxy-atorvastatin-acid / para-hydroxy-atorvastatin acid [endoplasmic reticulum] -> 4-hydroxy-atorvastatin-acid / para-hydroxy-atorvastatin acid [cytosol] | several | - | - | - Closed in the default model.
glucuronidation of atorvastatin to atorvastatin acyl glucuronide (G2) in hepatocytes | UDP-glucuronate + atorvastatin-acid -> UDP + atorvastatin-acyl-glucuronide / G2 | endoplasmic reticulum | 2.4.1.17 | UGT2B7 or UGT1A1 or UGT1A8 or UGT1A3 or UGT1A4 | 17470524 Closed in the default model.
spontaneous conversion of glucuronide (G2) to lactone form of atorvastatin | atorvastatin-acyl-glucuronide / G2 -> glucuronate + atorvastatin-lactone | endoplasmic reticulum | - | - | 17470524 Closed in the default model.
glucuronidation of atorvastatin to atorvastatin ether glucuronide (G1) in hepatocytes | 2 UDP-glucuronate + atorvastatin-acid -> 2 H+ + 2 UDP + atorvastatin-ether-glucuronide -G1 | endoplasmic reticulum | 2.4.1.17 | UGT1A9 or UGT1A3 or UGT1A4 | 17470524 Closed in the default model.
spontaneous conversion of atorvastatin ether glucuronide (G1) to atorvastatin-acid | 2 H2O + atorvastatin-ether-glucuronide -G1 -> 2 glucuronate + atorvastatin-acid | endoplasmic reticulum | - | - | 17470524 Closed in the default model.
passive diffusion of atorvastatin into enterocytes | atorvastatin-acid [extracellular] -> atorvastatin-acid [cytosol] | several | - | - | 21710988, 14531725 Closed in the default model.
exit of rosuvastatin into hepatic vein | rosuvastatin [cytosol] -> rosuvastatin [extracellular] | several | - | - | 11256847, 14693307 Closed in the default model.
RSVitr | rosuvastatin [cytosol] -> rosuvastatin [endoplasmic reticulum] | several | - | - | - Closed in the default model.
demethylation of rosuvastatin in hepatocytes | H+ + NADPH + O2 + 2 SAH + rosuvastatin -> H2O2 + NADP+ + 2 SAM + N-desmethyl-rosuvastatin | endoplasmic reticulum | 1.14.13.- | CYP2C9 or CYP2C19 | 14693307, 11256847, 22108655 Closed in the default model.
glucuronidation of rosuvastatin in hepatocytes | 2 UDP-glucuronate + rosuvastatin -> 2 UDP + rosuvastatin-glucuronide | endoplasmic reticulum | - | - | 14693307, 11256847, 22108655 Closed in the default model.
spontaneous conversion to rosuvastatin-5S-lactone in hepatocytes | rosuvastatin-glucuronide -> 2 glucuronate + rosuvastatin-5S-lactone | endoplasmic reticulum | - | - | 14693307, 11256847, 22108655, 11950779, 15801541 Closed in the default model.
beta-glucuronidase of rosuvastatin-glucuronide in hepatocytes | 2 H2O + rosuvastatin-glucuronide -> 2 glucuronate + 2 H+ + rosuvastatin | endoplasmic reticulum | - | - | 14693307, 11256847, 22108655, 11950779, 15801541 Closed in the default model.
efflux of thiomethyl-sulphoxide-acetaminophen-glucuronide into hepatic vein | ATP [cytosol] + H2O [cytosol] + thiomethyl-sulphoxide-acetaminophen-glucuronide [cytosol] -> ADP [cytosol] + H+ [cytosol] + Pi [cytosol] + thiomethyl-sulphoxide-acetaminophen-glucuronide [extracellular] | several | - | - | 1026559, 11215692 Closed in the default model.
3ISPVSitr | 3-alpha-iso-pravastatin [endoplasmic reticulum] -> 3-alpha-iso-pravastatin [cytosol] | several | - | - | - Closed in the default model.
3OHACMPitr | 3-hydroxy-acetaminophen [cytosol] -> 3-hydroxy-acetaminophen [endoplasmic reticulum] | several | - | - | - Closed in the default model.
5OHFVSGLUitr | 5-hydroxy-fluvastatin-glucuronide [cytosol] -> 5-hydroxy-fluvastatin-glucuronide [endoplasmic reticulum] | several | - | - | - Closed in the default model.
6CSMVitr | 6'-beta-carboxy-simvastatin-lactone form [cytosol] -> 6'-beta-carboxy-simvastatin-lactone form [endoplasmic reticulum] | several | - | - | - Closed in the default model.
6HMSMVitr | 6'-beta-hydroxy-methyl-simvastatin-lactone form [cytosol] -> 6'-beta-hydroxy-methyl-simvastatin-lactone form [endoplasmic reticulum] | several | - | - | - Closed in the default model.
6OHFVSitr | 6-hydroxy-fluvastatin [cytosol] -> 6-hydroxy-fluvastatin [endoplasmic reticulum] | several | - | - | - Closed in the default model.
6OHFVSGLUitr | 6-hydroxy-fluvastatin-glucuronide [cytosol] -> 6-hydroxy-fluvastatin-glucuronide [endoplasmic reticulum] | several | - | - | - Closed in the default model.
AM1ACCSitr | AM1Ac (cyclosporine) [cytosol] -> AM1Ac (cyclosporine) [endoplasmic reticulum] | several | - | - | - Closed in the default model.
AM1CGLCitr | AM1c-glucuronide (cyclosporine) [cytosol] -> AM1c-glucuronide (cyclosporine) [endoplasmic reticulum] | several | - | - | - Closed in the default model.
CARIBUPGLU_Sitr | S-carboxy ibuprofen glucuronide [cytosol] -> S-carboxy ibuprofen glucuronide [endoplasmic reticulum] | several | - | - | - Closed in the default model.
CRVSM31itr | cerivastatin-M31 [cytosol] -> cerivastatin-M31 [endoplasmic reticulum] | several | - | - | - Closed in the default model.
DEOXFVSitx | deoxy-fluvastatin-dinor [cytosol] -> deoxy-fluvastatin-dinor [peroxisome] | several | - | - | - Closed in the default model.
DESFVSitr | N-desisopropyl-fluvastatin [cytosol] -> N-desisopropyl-fluvastatin [endoplasmic reticulum] | several | - | - | - Closed in the default model.
EPOXTACitr | 31-O-Desmethyl,19-Hydroxy,37, 39-Epoxy-tacrolimus [cytosol] -> 31-O-Desmethyl,19-Hydroxy,37, 39-Epoxy-tacrolimus [endoplasmic reticulum] | several | - | - | - Closed in the default model.
FVSTETitr | des-isopropyl-dihydro-fluvastatin-tetranor [cytosol] -> des-isopropyl-dihydro-fluvastatin-tetranor [endoplasmic reticulum] | several | - | - | - Closed in the default model.
glucuronidation of des-isopropyl-dihydro-fluvastatin-tetranor | UDP-glucuronate + des-isopropyl-dihydro-fluvastatin-tetranor -> H+ + UDP + des-isopropyl-dihydro-fluvastatin-tetranor-glucuronide | endoplasmic reticulum | - | - | 8104114 Closed in the default model.
FVSTETGLUitr | des-isopropyl-dihydro-fluvastatin-tetranor-glucuronide [cytosol] -> des-isopropyl-dihydro-fluvastatin-tetranor-glucuronide [endoplasmic reticulum] | several | - | - | - Closed in the default model.
GLC3MEACPitr | glucuronide-conjugate of 3-methoxy-acetaminophen [cytosol] -> glucuronide-conjugate of 3-methoxy-acetaminophen [endoplasmic reticulum] | several | - | - | - Closed in the default model.
GTACMPitr | glucuronide-thiomethyl-acetaminophen conjugate [cytosol] -> glucuronide-thiomethyl-acetaminophen conjugate [endoplasmic reticulum] | several | - | - | - Closed in the default model.
LSTN1GLUCitr | Losartan-N1-glucuronide [cytosol] -> Losartan-N1-glucuronide [endoplasmic reticulum] | several | - | - | - Closed in the default model.
LSTNM1itr | Losartan-M1 [cytosol] -> Losartan-M1 [endoplasmic reticulum] | several | - | - | - Closed in the default model.
LSTNM2itr | Losartan-M2 [cytosol] -> Losartan-M2 [endoplasmic reticulum] | several | - | - | - Closed in the default model.
LSTNM4itr | Losartan-M4 (glucuronide derivative) [cytosol] -> Losartan-M4 (glucuronide derivative) [endoplasmic reticulum] | several | - | - | - Closed in the default model.
LSTNM5itr | Losartan-M5 [cytosol] -> Losartan-M5 [endoplasmic reticulum] | several | - | - | - Closed in the default model.
NDERSVitr | N-desmethyl-rosuvastatin [cytosol] -> N-desmethyl-rosuvastatin [endoplasmic reticulum] | several | - | - | - Closed in the default model.
PTVSTM3itr | pitavastatin-M3 [cytosol] -> pitavastatin-M3 [endoplasmic reticulum] | several | - | - | - Closed in the default model.
RSVLACitr | rosuvastatin-5S-lactone [cytosol] -> rosuvastatin-5S-lactone [endoplasmic reticulum] | several | - | - | - Closed in the default model.
TMDM3itr | Torasemide-M3 [cytosol] -> Torasemide-M3 [endoplasmic reticulum] | several | - | - | - Closed in the default model.
TMDM5itr | Torasemide-M5 [cytosol] -> Torasemide-M5 [endoplasmic reticulum] | several | - | - | - Closed in the default model.

Subsystem: Drug metabolism